One subsystem of AGORA2 Lachnoclostridium nov ERR2230092, a genome-scale metabolic model of Lachnoclostridium nov ERR2230092, version 2.01: 6 reactions and 7 genes.
Reactions are grouped by the subsystem they have in other AGORA2 strains.

- L-alanine <=> D-alanine in the cytoplasm. Alanine Racemase (EC 5.1.1.1), encoded by ERR2230092.contigs.RAST.CDS.3873.
- 2 D-alanine + ATP => ADP + D-Alanyl-D-alanine + H+ + phosphate in the cytoplasm. D-alanine--D-alanine ligase (EC 6.3.2.4), no gene assigned.
- L-aspartate + ATP + L-citrulline => AMP + N(omega)-(L-Arginino)succinate + H+ + Diphosphate in the cytoplasm. Argininosuccinate Synthase (EC 6.3.4.5), encoded by ERR2230092.contigs.RAST.CDS.1781.
- N(omega)-(L-Arginino)succinate <=> L-arginine + Fumarate in the cytoplasm. Argininosuccinate Lyase (EC 4.3.2.1), encoded by ERR2230092.contigs.RAST.CDS.1831.
- L-aspartate + ATP + Ammonium => AMP + L-asparagine + H+ + Diphosphate in the cytoplasm. asparagine synthetase (EC 6.3.1.1), encoded by ERR2230092.contigs.RAST.CDS.1064.
- 2-Oxoglutarate + L-aspartate <=> L-glutamate + Oxaloacetate in the cytoplasm. Aspartate Transaminase (EC 2.6.1.1), encoded by ERR2230092.contigs.RAST.CDS.638 or ERR2230092.contigs.RAST.CDS.2763 or ERR2230092.contigs.RAST.CDS.3250.

Subsystem: Alanine and aspartate metabolism